Roseibacterium-elongatum (paromita98/RECONSTRUCTION-OF-GENOME-SCALE-METABOLIC-MODEL): ubiquinol-8 biosynthesis (eukaryotic)
Organism: Roseicyclus elongatus
14 reactions and 3 genes.

1. chorismate pyruvate-lyase (4-hydroxybenzoate-forming), EC 4.1.3.40
   Chorismate → Pyruvate + 4-Hydroxybenzoate  (cytosol)

2. rxn03894, EC 2.5.1.39
   4-Hydroxybenzoate + all-trans-Hexaprenyl diphosphate → PPi + H+ + 3-Hexaprenyl-4-hydroxybenzoate  (cytosol)

3. solanesyl-diphosphate:4-hydroxybenzoate nonaprenyltransferase, EC 2.5.1.39
   4-Hydroxybenzoate + Solanesyl diphosphate → PPi + H+ + Nonaprenyl-4-hydroxybenzoate  (cytosol)

4. S-adenosyl-L-methionine:3-hexaprenyl-4,5-dihydroxylate O-methyltransferase, EC 2.1.1.114
   S-Adenosyl-L-methionine + 3-Hexaprenyl-4,5-dihydroxybenzoate ⇌ H+ + S-Adenosyl-homocysteine + 3-Hexaprenyl-4-hydroxy-5-methoxybenzoate  (cytosol)
   Genes: NZ_CP004372_1_938949_939671

5. S-adenosyl-L-methionine:2-nonaprenyl-3-methyl-5-hydroxy-6-methoxy-1,4-benzoquinone 3-O-methyltransferase, EC 2.1.1.64
   S-Adenosyl-L-methionine + 3-Demethylubiquinone-9 ⇌ S-Adenosyl-homocysteine + Ubiquinone-9  (cytosol)
   Genes: NZ_CP004372_1_938916_939668

6. 5-demethylubiquinone-8 methyltransferase, EC 2.1.1.64
   S-Adenosyl-L-methionine + 2-Octaprenyl-3-methyl-5-hydroxy-6-methoxy-1,4-benzoquinol ⇌ H+ + S-Adenosyl-homocysteine + Ubiquinol-8  (cytosol)
   Genes: NZ_CP004372_1_938916_939668

7. 3-demethylubiquinone-9 3-o-methyltransferase, EC 2.1.1.64
   S-Adenosyl-L-methionine + 2-Octaprenyl-3-methyl-5-hydroxy-6-methoxy-1,4-benzoquinone ⇌ H+ + S-Adenosyl-homocysteine + Ubiquinone-8  (cytosol)
   Genes: NZ_CP004372_1_938916_939668

8. S-adenosyl-L-methionine:2-hexaprenyl-3-methyl-5-hydroxy-6-methoxy-1,4-benzoquinone 3-O-methyltransferase, EC 2.1.1.114
   S-Adenosyl-L-methionine + 2-Hexaprenyl-3-methyl-5-hydroxy-6-methoxy-1,4-benzoquinone ⇌ S-Adenosyl-homocysteine + Ubiquinone-6  (cytosol)
   Genes: NZ_CP004372_1_938949_939671

9. S-adenosyl-L-methionine:3-Polyprenyl-4,5-dihydroxylate5-O-methyltransferase, EC 2.1.1.114
   S-Adenosyl-L-methionine + 3-Polyprenyl-4,5-dihydroxybenzoate ⇌ H+ + S-Adenosyl-homocysteine + 3-Polyprenyl-4-hydroxy-5-methoxybenzoate  (cytosol)
   Genes: NZ_CP004372_1_938949_939671

10. R08781, EC 2.1.1.64
   S-Adenosyl-L-methionine + 2-Polyprenyl-3-methyl-5-hydroxy-6-methoxy-1,4-benzoquinone ⇌ H+ + S-Adenosyl-homocysteine + Q  (cytosol)
   Genes: NZ_CP004372_1_938916_939668

11. rxn03391, EC 2.1.1.201
   S-Adenosyl-L-methionine + 2-Hexaprenyl-6-methoxy-1,4-benzoquinone → H+ + S-Adenosyl-homocysteine + 2-Hexaprenyl-3-methyl-6-methoxy-1,4-benzoquinone  (cytosol)
   Genes: NZ_CP004372_1_1295062_1295823

12. rxn03397_c0, EC 2.1.1.201
   S-Adenosyl-L-methionine + 2-Octaprenyl-6-methoxy-1,4-benzoquinone → H+ + S-Adenosyl-homocysteine + 2-Octaprenyl-3-methyl-6-methoxy-1,4-benzoquinone  (cytosol)
   Genes: NZ_CP004372_1_1295062_1295823

13. 2-Octaprenyl-6-methoxy-benzoquinol methylase, EC 2.1.1.201
   S-Adenosyl-L-methionine + 2-Octaprenyl-6-methoxy-1,4-benzoquinol → H+ + S-Adenosyl-homocysteine + 2-Octaprenyl3-methyl-6-methoxy- 1,4-benzoquinol  (cytosol)
   Genes: NZ_CP004372_1_1295062_1295823

14. R08774, EC 2.1.1.201
   S-Adenosyl-L-methionine + 2-Polyprenyl-6-methoxy-1,4-benzoquinone → H+ + S-Adenosyl-homocysteine + 2-Polyprenyl-3-methyl-6-methoxy-1,4-benzoquinone  (cytosol)
   Genes: NZ_CP004372_1_1295062_1295823